Pathway: Selenocompound metabolism - Helicobacter pylori oki102
KEGG pathway hpyb00450
Organism: Helicobacter pylori oki102 (Prokaryotes > Bacteria > Campylobacterota > Helicobacter)
Derived from the reference map by orthology, which does not show that the pathway is active here.
Class: Metabolism > Metabolism of other amino acids

[Reactions]
- L-Seryl-tRNA(Sec) + Selenophosphoric acid => L-Selenocysteinyl-tRNA(Sec). L-Seryl-tRNA(Sec) + Selenophosphoric acid <=> L-Selenocysteinyl-tRNA(Sec) + Orthophosphate (R08219, EC 2.9.1.1). Catalysed by L-seryl-tRNA(Ser) seleniumtransferase: HPOKI102_07650.
- L-Selenocystathionine => Selenohomocysteine. L-Selenocystathionine + H2O <=> Selenohomocysteine + Ammonia + Pyruvate (R04941, EC 4.4.1.13). Catalysed by cysteine-S-conjugate beta-lyase: HPOKI102_00830.
- L-Selenomethionine => Selenomethionyl-tRNA(Met). ATP + L-Selenomethionine + tRNA(Met) <=> AMP + Diphosphate + Selenomethionyl-tRNA(Met) (R04773, EC 6.1.1.10). Catalysed by methionyl-tRNA synthetase: HPOKI102_05435.
- Selenite => Hydrogen selenide. Hydrogen selenide + 3 NADP+ + 3 H2O <=> Selenite + 3 NADPH + 5 H+ (R03596, EC 1.8.1.9). Catalysed by thioredoxin reductase (NADPH): HPOKI102_02915, HPOKI102_06145.
- Methylselenic acid => Methaneselenol. 2 NADPH + 2 H+ + Methylselenic acid <=> 2 NADP+ + 2 H2O + Methaneselenol (R09372, EC 1.8.1.9). Catalysed by thioredoxin reductase (NADPH): HPOKI102_02915, HPOKI102_06145.
